One subsystem of blankName (saracardoso/Metabolic_Models), a genome-scale metabolic model of Homo sapiens: 4034 reactions and 586 genes (part 18 of 20).

reaction | equation | compartment | EC | gene rule | PMID
MAR05032 | adenosine [cytosol] → adenosine [extracellular] | several | - | SLC29A1 or SLC29A4 or SLC29A2 | 12838422, 12006583, 14747464, 16595656, 17187757, 17279066, 7479738 Closed in the default model.
MAR06355 | adenosine [extracellular] + 2 Na+ [extracellular] → adenosine [cytosol] + 2 Na+ [cytosol] | several | - | SLC28A3 | 12856181
MAR05031 | adenosine [cytosol] ⇌ adenosine [mitochondria] | several | - | SLC29A1 | 12838422, 12006583, 14747464, 16595656, 17187757, 17279066, 7479738
MAR07714 | adenosine [cytosol] ⇌ adenosine [lysosome] | several | - | SLC29A3 | -
Adenosine Transport Cnt3 | adenosine [extracellular] + H+ [extracellular] → adenosine [cytosol] + H+ [cytosol] | several | - | SLC29A4 or SLC28A3 | - Closed in the default model.
MAR05042 | inosine [cytosol] → inosine [extracellular] | several | - | SLC29A1 or SLC29A2 | 12838422, 12006583, 14747464, 16595656, 17187757, 17279066, 7479738 Closed in the default model.
MAR06353 | inosine [extracellular] + Na+ [extracellular] → inosine [cytosol] + Na+ [cytosol] | several | - | SLC28A2 or SLC28A3 | 12856181, 10772724 Closed in the default model.
Inosine Transport in via Proton Symport, Reversible | H+ [extracellular] + inosine [extracellular] ⇌ H+ [cytosol] + inosine [cytosol] | several | - | SLC28A3 | -
MAR06357 | inosine [extracellular] + 2 Na+ [extracellular] → inosine [cytosol] + 2 Na+ [cytosol] | several | - | SLC28A3 | 12856181
MAR04861 | inositol [cytosol] ⇌ inositol [extracellular] | several | - | SLC2A13 | 10785372, 1313850, 1992775, 3085711, 7822436, 8240303
MAR08911 | inositol [extracellular] + Na+ [extracellular] → inositol [cytosol] + Na+ [cytosol] | several | - | SLC5A3 | -
MAR04860 | inositol [cytosol] → inositol [endoplasmic reticulum] | several | - | - | 10785372, 1313850, 1992775, 3085711, 7822436, 8240303 Closed in the default model.
MAR08912 | inositol [extracellular] + 2 Na+ [extracellular] → inositol [cytosol] + 2 Na+ [cytosol] | several | - | SLC5A11 or SLC5A3 | -
MAR09611 | H+ [extracellular] + inositol [extracellular] → H+ [cytosol] + inositol [cytosol] | several | - | SLC2A13 | - Closed in the default model.
MAR04958 | ribose [cytosol] ⇌ ribose [extracellular] | several | - | - | 15234337
Ribose Transport in via Proton Symporter | H+ [extracellular] + ribose [extracellular] → H+ [cytosol] + ribose [cytosol] | several | - | - | 15234337 Closed in the default model.
MAR04983 | Na+ [extracellular] + thymidine [extracellular] → Na+ [cytosol] + thymidine [cytosol] | several | - | SLC28A1 | 12856181, 10772724 Closed in the default model.
MAR05034 | thymidine [cytosol] → thymidine [extracellular] | several | - | SLC29A1 or SLC29A2 | 12838422, 12006583, 14747464, 16595656, 17187757, 17279066, 7479738 Closed in the default model.
MAR06356 | 2 Na+ [extracellular] + thymidine [extracellular] → 2 Na+ [cytosol] + thymidine [cytosol] | several | - | SLC28A3 | 12856181
MAR05033 | thymidine [cytosol] ⇌ thymidine [mitochondria] | several | - | SLC29A1 | 12838422, 12006583, 14747464, 16595656, 17187757, 17279066, 7479738
MAR07726 | thymidine [cytosol] ⇌ thymidine [lysosome] | several | - | SLC29A3 | -
Thymidine Transport in via Proton Symport Reversible | H+ [extracellular] + thymidine [extracellular] ⇌ H+ [cytosol] + thymidine [cytosol] | several | - | SLC28A3 | -
MAR04989 | nicotinate [cytosol] → nicotinate [extracellular] | several | - | - | 17928533 Closed in the default model.
Transport of Nicotinate | H+ [extracellular] + nicotinate [extracellular] → H+ [cytosol] + nicotinate [cytosol] | several | - | SLC22A13 | 18411268, 15728713 Closed in the default model.
Nicotinate Transport by Smct1 | Na+ [extracellular] + nicotinate [extracellular] ⇌ Na+ [cytosol] + nicotinate [cytosol] | several | - | SLC5A8 | -
MAR04992 | creatine [cytosol] ⇌ creatine [extracellular] | several | - | SLC6A8 | 11165387, 12110547, 12145274, 15918910, 3896131, 9386672
MAR08429 | creatine [extracellular] + 2 Na+ [extracellular] → creatine [cytosol] + 2 Na+ [cytosol] | several | - | SLC6A8 | -
MAR08428 | creatine [cytosol] → creatine [mitochondria] | several | - | - | - Closed in the default model.
MAR05003 | cytidine [cytosol] → cytidine [extracellular] | several | - | SLC29A1 or SLC29A2 | 12838422, 12006583, 14747464, 16595656, 17187757, 17279066, 7479738 Closed in the default model.
MAR05038 | cytidine [extracellular] + Na+ [extracellular] → cytidine [cytosol] + Na+ [cytosol] | several | - | SLC28A1 | 12856181, 10772724 Closed in the default model.
MAR07723 | cytidine [cytosol] ⇌ cytidine [mitochondria] | several | - | SLC29A1 | -
MAR08447 | cytidine [cytosol] → cytidine [nucleus] | several | - | - | - Closed in the default model.
MAR07722 | cytidine [cytosol] ⇌ cytidine [lysosome] | several | - | SLC29A3 | -
Cytidine Transport in via Proton Symport, Reversible | cytidine [extracellular] + H+ [extracellular] ⇌ cytidine [cytosol] + H+ [cytosol] | several | - | SLC28A3 | -
MAR06361 | cytidine [extracellular] + 2 Na+ [extracellular] → cytidine [cytosol] + 2 Na+ [cytosol] | several | - | SLC28A3 | 12856181
MAR05008 | deoxyuridine [cytosol] → deoxyuridine [extracellular] | several | - | SLC29A1 or SLC29A2 | 12838422, 12006583, 14747464, 16595656, 17187757, 17279066, 7479738 Closed in the default model.
MAR06352 | deoxyuridine [extracellular] + Na+ [extracellular] → deoxyuridine [cytosol] + Na+ [cytosol] | several | - | SLC28A2 or SLC28A1 or SLC28A3 | 12856181, 10772724 Closed in the default model.
MAR08868 | deoxyuridine [cytosol] → deoxyuridine [nucleus] | several | - | - | - Closed in the default model.
MAR06362 | deoxyuridine [extracellular] + 2 Na+ [extracellular] → deoxyuridine [cytosol] + 2 Na+ [cytosol] | several | - | SLC28A3 | 12856181
MAR05013 | spermine [cytosol] ⇌ spermine [extracellular] | several | - | SLC22A1 | 1526979
Spermine Transport via Proton Antiport | H+ [cytosol] + spermine [extracellular] → H+ [extracellular] + spermine [cytosol] | several | - | - | 21749716 Closed in the default model.
MAR05021 | ascorbate [extracellular] + Na+ [extracellular] → ascorbate [cytosol] + Na+ [cytosol] | several | - | SLC23A2 or SLC23A1 | 14977409
MAR08618 | ascorbate [cytosol] ⇌ ascorbate [extracellular] | several | - | - | -
MAR06275 | ascorbate [extracellular] + 2 Na+ [extracellular] → ascorbate [cytosol] + 2 Na+ [cytosol] | several | - | SLC23A2 or SLC23A1 | 12845532
Transport of L-Ascorbate by Svct1 Or Svct2 Transporter | ascorbate [extracellular] + ATP [cytosol] + H2O [cytosol] + 2 Na+ [extracellular] → ADP [cytosol] + ascorbate [cytosol] + H+ [cytosol] + 2 Na+ [cytosol] + Pi [cytosol] | several | - | SLC23A2 or SLC23A1 | 18094143, 11396616, 17222174
MAR05035 | uridine [cytosol] → uridine [extracellular] | several | - | SLC29A1 or SLC29A2 | 12838422, 12006583, 14747464, 16595656, 17187757, 17279066, 7479738 Closed in the default model.
MAR06351 | Na+ [extracellular] + uridine [extracellular] → Na+ [cytosol] + uridine [cytosol] | several | - | SLC28A2 or SLC28A1 | 12856181, 10772724 Closed in the default model.
MAR07719 | uridine [cytosol] ⇌ uridine [mitochondria] | several | - | SLC29A1 | -
MAR08862 | uridine [cytosol] → uridine [nucleus] | several | - | - | - Closed in the default model.
MAR07718 | uridine [cytosol] ⇌ uridine [lysosome] | several | - | SLC29A3 | -
Uridine Transport in via Proton Symport Reversible | H+ [extracellular] + uridine [extracellular] ⇌ H+ [cytosol] + uridine [cytosol] | several | - | SLC28A3 | -
MAR06358 | 2 Na+ [extracellular] + uridine [extracellular] → 2 Na+ [cytosol] + uridine [cytosol] | several | - | SLC28A3 | 12856181
MAR05039 | deoxyadenosine [extracellular] + Na+ [extracellular] → deoxyadenosine [cytosol] + Na+ [cytosol] | several | - | SLC28A1 | 12856181, 10772724 Closed in the default model.
MAR06367 | deoxyadenosine [cytosol] ⇌ deoxyadenosine [extracellular] | several | - | SLC29A1 or SLC29A2 | 12838422, 12006583, 14747464, 16595656, 17187757, 17279066, 7479738
MAR06363 | deoxyadenosine [extracellular] + 2 Na+ [extracellular] → deoxyadenosine [cytosol] + 2 Na+ [cytosol] | several | - | SLC28A3 | 12856181
MAR05040 | deoxycytidine [extracellular] + Na+ [extracellular] → deoxycytidine [cytosol] + Na+ [cytosol] | several | - | SLC28A1 | 12856181, 10772724 Closed in the default model.
MAR06368 | deoxycytidine [cytosol] → deoxycytidine [extracellular] | several | - | SLC29A1 or SLC29A2 | 12838422, 12006583, 14747464, 16595656, 17187757, 17279066, 7479738 Closed in the default model.
MAR06364 | deoxycytidine [extracellular] + 2 Na+ [extracellular] → deoxycytidine [cytosol] + 2 Na+ [cytosol] | several | - | SLC28A3 | 12856181
MAR08475 | deoxycytidine [cytosol] ⇌ deoxycytidine [mitochondria] | several | - | SLC29A1 or SLC29A2 | 12838422, 12006583, 14747464, 16595656, 17187757, 17279066, 7479738
MAR08476 | deoxycytidine [cytosol] ⇌ deoxycytidine [nucleus] | several | - | SLC29A1 or SLC29A2 | 12838422, 12006583, 14747464, 16595656, 17187757, 17279066, 7479738
MAR05041 | deoxyguanosine [extracellular] + Na+ [extracellular] → deoxyguanosine [cytosol] + Na+ [cytosol] | several | - | SLC28A2 | 12856181, 10772724 Closed in the default model.
MAR06366 | deoxyguanosine [cytosol] → deoxyguanosine [extracellular] | several | - | SLC29A1 or SLC29A2 | 12838422, 12006583, 14747464, 16595656, 17187757, 17279066, 7479738 Closed in the default model.
MAR06359 | deoxyguanosine [extracellular] + 2 Na+ [extracellular] → deoxyguanosine [cytosol] + 2 Na+ [cytosol] | several | - | SLC28A3 | 12856181
MAR04997 | deoxyguanosine [cytosol] → deoxyguanosine [mitochondria] | several | - | SLC29A1 or SLC29A2 | 12006583, 16595656, 17187757, 3566277
MAR05444 | ATP [cytosol] + H2O [cytosol] + S-glutathionyl-2-4-dinitrobenzene [cytosol] → ADP [cytosol] + H+ [cytosol] + Pi [cytosol] + S-glutathionyl-2-4-dinitrobenzene [extracellular] | several | - | ABCC5 | -
MAR05445 | ATP [cytosol] + H2O [cytosol] + S-glutathionyl-ethacrynic acid [cytosol] → ADP [cytosol] + H+ [cytosol] + Pi [cytosol] + S-glutathionyl-ethacrynic acid [extracellular] | several | - | ABCC5 | -
MAR05987 | Fe2+ [extracellular] + H+ [extracellular] → Fe2+ [cytosol] + H+ [cytosol] | several | - | SLC11A1 or SLC11A2 or SLC40A1 | 14530970
MAR09197 | Fe2+ [cytosol] → Fe2+ [extracellular] | several | - | SLC40A1 | -
MAR05420 | Fe2+ [cytosol] → Fe2+ [mitochondria] | several | - | SLC25A37 or SLC25A28 | -
Transport of Iron (Fe2+), Mitochondrial | Fe2+ [cytosol] + H+ [inner mitochondria] → Fe2+ [mitochondria] + H+ [mitochondria] | several | - | - | 10383398, 12755454 Closed in the default model.
MAR05989 | H+ [extracellular] + zinc [extracellular] → H+ [cytosol] + zinc [cytosol] | several | - | SLC7A6 or SLC39A14 or SLC11A2 or SLC39A8 or SLC39A5 or SLC39A6 or SLC39A3 or SLC39A1 or SLC39A4 or SLC39A2 or SLC39A10 | 14530970
MAR06370 | zinc [cytosol] → zinc [extracellular] | several | - | SLC30A1 | 12748859
MAR06059 | H+ [extracellular] + thiamin [extracellular] → H+ [cytosol] + thiamin [cytosol] | several | - | SLC19A2 or SLC19A3 | 14770311 Closed in the default model.
Transport of Thiamine | ATP [cytosol] + H2O [cytosol] + thiamin [cytosol] → ADP [cytosol] + H+ [cytosol] + Pi [cytosol] + thiamin [extracellular] | several | - | - | 10964259, 8254515 Closed in the default model.
Thiamine Transprot (Passive - Red Blood Cell) | thiamin [extracellular] → thiamin [cytosol] | several | - | - | 21749716 Closed in the default model.
Thiamine Transport in via Proton Antiport | H+ [cytosol] + thiamin [extracellular] ⇌ H+ [extracellular] + thiamin [cytosol] | several | - | SLC19A2 or SLC19A3 | -
MAR06109 | bilirubin [extracellular] + HCO3- [cytosol] + S-glutathionyl-2-4-dinitrobenzene [cytosol] → bilirubin [cytosol] + HCO3- [extracellular] + S-glutathionyl-2-4-dinitrobenzene [extracellular] | several | - | SLCO1A2 and SLCO1B3 | 14579113, 11076396 Closed in the default model.
MAR06110 | bilirubin [extracellular] + HCO3- [cytosol] + S-glutathionyl-ethacrynic acid [cytosol] → bilirubin [cytosol] + HCO3- [extracellular] + S-glutathionyl-ethacrynic acid [extracellular] | several | - | SLCO1A2 and SLCO1B3 | 14579113, 11076396 Closed in the default model.
MAR06185 | HCO3- [cytosol] + prostaglandin D2 [extracellular] + S-glutathionyl-2-4-dinitrobenzene [cytosol] → HCO3- [extracellular] + prostaglandin D2 [cytosol] + S-glutathionyl-2-4-dinitrobenzene [extracellular] | several | - | SLCO1B1 | 14579113, 11076396 Closed in the default model.
MAR06186 | HCO3- [cytosol] + prostaglandin D2 [extracellular] + S-glutathionyl-ethacrynic acid [cytosol] → HCO3- [extracellular] + prostaglandin D2 [cytosol] + S-glutathionyl-ethacrynic acid [extracellular] | several | - | SLCO1B1 | 14579113, 11076396 Closed in the default model.
MAR06200 | HCO3- [cytosol] + prostaglandin F2alpha [extracellular] + S-glutathionyl-2-4-dinitrobenzene [cytosol] → HCO3- [extracellular] + prostaglandin F2alpha [cytosol] + S-glutathionyl-2-4-dinitrobenzene [extracellular] | several | - | SLCO1B1 | 14579113, 11076396 Closed in the default model.
MAR06354 | deoxyinosine [extracellular] + Na+ [extracellular] → deoxyinosine [cytosol] + Na+ [cytosol] | several | - | SLC28A2 or SLC28A3 | 12856181, 10772724 Closed in the default model.
MAR06369 | deoxyinosine [cytosol] → deoxyinosine [extracellular] | several | - | SLC29A1 or SLC29A2 | 12838422, 12006583, 14747464, 16595656, 17187757, 17279066, 7479738 Closed in the default model.
MAR06365 | deoxyinosine [extracellular] + 2 Na+ [extracellular] → deoxyinosine [cytosol] + 2 Na+ [cytosol] | several | - | SLC28A3 | 12856181
MAR06991 | nitrite [cytosol] ⇌ nitrite [extracellular] | several | - | - | -
Nitrite Dioxide Transport, Assumed Diffusion | H+ [extracellular] + nitrite [extracellular] → H+ [cytosol] + nitrite [cytosol] | several | - | - | - Closed in the default model.
MAR07629 | ATP [cytosol] + 2 Ca2+ [cytosol] + H2O [cytosol] → ADP [cytosol] + 2 Ca2+ [extracellular] + H+ [cytosol] + Pi [cytosol] | several | 3.6.3.8 | ATP2C1 or ATP2B4 or ATP2C2 or ATP2B3 or ATP2B1 or ATP2A3 or ATP2B2 or ATP2A2 or ATP2A1 | - Closed in the default model.
Na+/Ca2+-NH4+ Antiport | Ca2+ [extracellular] + 4 Na+ [cytosol] + NH4+ [extracellular] → Ca2+ [cytosol] + 4 Na+ [extracellular] + NH4+ [cytosol] | several | - | SLC24A1 or SLC24A2 | 10484410, 10662833, 11294880, 12379639, 14770312, 9478004 Closed in the default model.
MAR07630 | Ca2+ [cytosol] + 3 Na+ [extracellular] → Ca2+ [extracellular] + 3 Na+ [cytosol] | several | - | SLC8A3 or SLC8A2 or SLC8A1 | - Closed in the default model.
Calcium (Ca+2) Transport via Diffusion (Extracellular to Cytosol) | Ca2+ [extracellular] ⇌ Ca2+ [cytosol] | several | - | - | 21749716
MAR07631 | Ca2+ [cytosol] + K+ [cytosol] + 4 Na+ [extracellular] → Ca2+ [extracellular] + K+ [extracellular] + 4 Na+ [cytosol] | several | - | SLC24A1 or SLC24A4 or SLC24A2 or SLC24A3 or SLC24A5 | - Closed in the default model.
MAR07632 | Ca2+ [cytosol] + 4 Na+ [extracellular] + NH3 [cytosol] → Ca2+ [extracellular] + 4 Na+ [cytosol] + NH3 [extracellular] | several | - | SLC24A1 or SLC24A2 | - Closed in the default model.
Ca ATPase | ATP [cytosol] + Ca2+ [cytosol] + H2O [cytosol] → ADP [cytosol] + Ca2+ [extracellular] + H+ [extracellular] + Pi [cytosol] | several | 3.6.3.6 | ATP2B4 or ATP2B3 or ATP2B1 or ATP2B2 | 7876199, 8396145
Transport of Homocarnosine | Ca2+ [cytosol] + H+ [extracellular] + homocarnosine [cytosol] → Ca2+ [extracellular] + H+ [cytosol] + homocarnosine [extracellular] | several | - | - | 24514908 Closed in the default model.
MAR07639 | D-aspartate [extracellular] + H+ [extracellular] + K+ [cytosol] + 3 Na+ [extracellular] → D-aspartate [cytosol] + H+ [cytosol] + K+ [extracellular] + 3 Na+ [cytosol] | several | - | SLC1A3 or SLC1A6 or SLC1A1 or SLC1A2 or SLC1A7 | - Closed in the default model.
MAR07640 | D-aspartate [cytosol] ⇌ D-aspartate [peroxisome] | several | - | - | -
D-Aspartate Transport, Extracellular | D-aspartate [cytosol] ⇌ D-aspartate [extracellular] | several | - | - | -
MAR07650 | ATP [cytosol] + estradiol-17beta 3-glucuronide [cytosol] + H2O [cytosol] → ADP [cytosol] + estradiol-17beta 3-glucuronide [extracellular] + H+ [cytosol] + Pi [cytosol] | several | - | ABCC4 | -
MAR07651 | estradiol-17beta 3-glucuronide [extracellular] + HCO3- [cytosol] → estradiol-17beta 3-glucuronide [cytosol] + HCO3- [extracellular] | several | - | SLCO1A2 or SLCO4A1 or SLCO1B3 or SLCO1B1 or SLCO1C1 | -
MAR07649 | estradiol-17beta 3-glucuronide [cytosol] ⇌ estradiol-17beta 3-glucuronide [endoplasmic reticulum] | several | - | SLCO1A2 or SLCO4A1 or SLCO1B3 or SLCO1B1 or SLCO1C1 | -
17Beta-Estradiol 3-Glucosiduronic Acid Transport by ABCa8 | ATP [cytosol] + estradiol-17beta 3-glucuronide [extracellular] + H2O [cytosol] → ADP [cytosol] + estradiol-17beta 3-glucuronide [cytosol] + H+ [cytosol] + Pi [cytosol] | several | - | ABCA8 | - Closed in the default model.
MAR07666 | biotin [extracellular] + H+ [extracellular] → biotin [cytosol] + H+ [cytosol] | several | - | SLC16A1 | -
MAR07665 | biotin [cytosol] ⇌ biotin [nucleus] | several | - | - | -
Release of Biotin Across the Basolatral Membrane | biotin [cytosol] → biotin [extracellular] | several | - | - | 1953660, 21749321
MAR07667 | ATP [cytosol] + biotin [extracellular] + H2O [cytosol] + 2 Na+ [extracellular] → ADP [cytosol] + biotin [cytosol] + H+ [cytosol] + 2 Na+ [cytosol] + Pi [cytosol] | several | - | SLC5A6 | -
MAR09609 | biotin [extracellular] + 2 Na+ [extracellular] → biotin [cytosol] + 2 Na+ [cytosol] | several | - | SLC5A6 | -
Biotin Transport via Sodium Symport | ATP [cytosol] + biotin [extracellular] + H2O [cytosol] + Na+ [extracellular] → ADP [cytosol] + biotin [cytosol] + H+ [cytosol] + Na+ [cytosol] + Pi [cytosol] | several | - | SLC5A6 | 10329687, 10334869, 12646417, 15561972, 9516450
Biotin Uptake (Antiport) | biotin [extracellular] + H+ [cytosol] → biotin [cytosol] + H+ [extracellular] | several | - | SLC19A3 | 14770311, 15623830 Closed in the default model.
MAR08015 | vitamin D3 [cytosol] → vitamin D3 [extracellular] | several | - | - | -
MAR08076 | 2 HCO3- [cytosol] + Na+ [cytosol] → 2 HCO3- [extracellular] + Na+ [extracellular] | several | - | SLC4A7 or SLC4A4 or SLC4A9 or SLC4A5 | - Closed in the default model.
MAR08077 | 3 HCO3- [cytosol] + Na+ [cytosol] → 3 HCO3- [extracellular] + Na+ [extracellular] | several | - | SLC4A7 or SLC4A4 or SLC4A9 or SLC4A5 | - Closed in the default model.
MAR08364 | acetone [extracellular] + H+ [extracellular] → acetone [cytosol] + H+ [cytosol] | several | - | SLC16A7 or SLC16A3 or SLC16A1 | -
MAR08365 | acetone [cytosol] + H+ [inner mitochondria] → acetone [mitochondria] + H+ [mitochondria] | several | - | SLC16A1 | -
Free Diffusion | acetone [mitochondria] → acetone [extracellular] | several | - | - | 4358819
MAR08635 | bilirubin [extracellular] + HCO3- [cytosol] → bilirubin [cytosol] + HCO3- [extracellular] | several | - | SLCO1B1 | - Closed in the default model.
MAR08922 | 2 ATP [cytosol] + 2 H2O [cytosol] + 3 L-metanephrine [cytosol] → 2 ADP [cytosol] + 2 H+ [cytosol] + 3 L-metanephrine [extracellular] + 2 Pi [cytosol] | several | - | - | - Closed in the default model.
Transport of Metanephrine | L-metanephrine [extracellular] ⇌ L-metanephrine [cytosol] | several | - | - | 24870542
Metanephrine Secretion via Secretory Vesicle (ATP Driven) | ATP [cytosol] + H2O [cytosol] + L-metanephrine [cytosol] → ADP [cytosol] + H+ [cytosol] + L-metanephrine [extracellular] + Pi [cytosol] | several | 1.1.1.37 | - | - Closed in the default model.
MAR08923 | ATP [cytosol] + H2O [cytosol] + phylloquinone [extracellular] → ADP [cytosol] + H+ [cytosol] + phylloquinone [cytosol] + Pi [cytosol] | several | - | - | - Closed in the default model.
Transport of Vitamin K into Lymph | phylloquinone [cytosol] → phylloquinone [extracellular] | several | - | - | 18841274 Closed in the default model.
MAR08929 | D-proline [extracellular] + H+ [extracellular] → D-proline [cytosol] + H+ [cytosol] | several | - | SLC36A1 | -
D-Proline Transport, Extracellular | D-proline [cytosol] ⇌ D-proline [extracellular] | several | - | - | -
MAR08932 | HCO3- [cytosol] + prostaglandin D2 [extracellular] → HCO3- [extracellular] + prostaglandin D2 [cytosol] | several | - | SLCO2A1 | - Closed in the default model.
MAR09178 | etiocholanolone [cytosol] ⇌ etiocholanolone [extracellular] | several | - | - | -
MAR09180 | D-ornithine [cytosol] → D-ornithine [extracellular] | several | - | - | - Closed in the default model.
Transport of Ornithine, Extracellular Space | D-ornithine [cytosol] + H+ [extracellular] ⇌ D-ornithine [extracellular] + H+ [cytosol] | several | - | - | 12807890
MAR09195 | creatinine [cytosol] ⇌ creatinine [extracellular] | several | - | SLC22A2 | -
MAR09619 | creatinine [extracellular] + H+ [extracellular] → creatinine [cytosol] + H+ [cytosol] | several | - | SLC47A1 or SLC47A2 | - Closed in the default model.
MAR09649 | coproporphyrin I [cytosol] ⇌ coproporphyrin I [extracellular] | several | - | - | -
Transport by OATP1B Carriers into Extracellular Space | coproporphyrin I [extracellular] + HCO3- [cytosol] → coproporphyrin I [cytosol] + HCO3- [extracellular] | several | - | SLCO1B3 or SLCO1B1 | 26383540 Closed in the default model.
Transport by Atb Binding Cassette Transporter ABCc2 into Extracellular Space | ATP [cytosol] + coproporphyrin I [cytosol] + H2O [cytosol] → ADP [cytosol] + coproporphyrin I [extracellular] + H+ [cytosol] + Pi [cytosol] | several | 3.6.3.44 | ABCC2 | 19656454 Closed in the default model.
MAR09650 | coproporphyrin III [cytosol] ⇌ coproporphyrin III [extracellular] | several | - | - | -
Transport by OATP1B Carriers into Extracellular Space | coproporphyrin III [extracellular] + HCO3- [cytosol] → coproporphyrin III [cytosol] + HCO3- [extracellular] | several | 3.6.3.44 | SLCO1B3 or SLCO1B1 or SLCO2B1 | 26383540 Closed in the default model.
Transport by Atb Binding Cassette Transporter ABCc2 into Extracellular Space | ATP [cytosol] + coproporphyrin III [cytosol] + H2O [cytosol] → ADP [cytosol] + coproporphyrin III [extracellular] + H+ [cytosol] + Pi [cytosol] | several | - | ABCC2 or ABCB6 | 19656454, 25573285 Closed in the default model.
MAR02116 | vitamin D3 [cytosol] + H+ [inner mitochondria] → H+ [mitochondria] + vitamin D3 [mitochondria] | several | - | FOSL1 | -
Vitamin D3 Transport from Mitochondria | vitamin D3 [mitochondria] → vitamin D3 [cytosol] | several | - | - | -
Vitamin D3 Transport in Mitochondria | vitamin D3 [cytosol] → vitamin D3 [mitochondria] | several | - | - | - Closed in the default model.
MAR02127 | calcitriol [cytosol] ⇌ calcitriol [mitochondria] | several | - | - | -
MAR02141 | calcitriol + H+ + NADPH + O2 → calcitetrol + H2O + NADP+ | mitochondria | 1.14.13.126 | CYP24A1 | -
MAR04743 | 5-aminolevulinate [cytosol] → 5-aminolevulinate [mitochondria] | several | - | - | - Closed in the default model.
MAR06332 | ATP [mitochondria] + dADP [cytosol] → ATP [cytosol] + dADP [mitochondria] | several | - | SLC25A19 | 14598172 Closed in the default model.
MAR07804 | dADP [mitochondria] + dCDP [cytosol] → dADP [cytosol] + dCDP [mitochondria] | several | - | SLC25A19 | - Closed in the default model.
MAR06335 | ADP [mitochondria] + dADP [cytosol] → ADP [cytosol] + dADP [mitochondria] | several | - | SLC25A19 | 14598172 Closed in the default model.
MAR07806 | dADP [mitochondria] + dGDP [cytosol] → dADP [cytosol] + dGDP [mitochondria] | several | - | SLC25A19 | - Closed in the default model.
MAR07812 | dADP [cytosol] + dUDP [mitochondria] → dADP [mitochondria] + dUDP [cytosol] | several | - | SLC25A19 | - Closed in the default model.
MAR07820 | dADP [cytosol] + dTDP [mitochondria] ⇌ dADP [mitochondria] + dTDP [cytosol] | several | - | SLC25A19 | -
MAR07831 | dADP [mitochondria] + dUTP [cytosol] → dADP [cytosol] + dUTP [mitochondria] | several | - | SLC25A19 | - Closed in the default model.
MAR07838 | dADP [mitochondria] + dTTP [cytosol] → dADP [cytosol] + dTTP [mitochondria] | several | - | SLC25A19 | - Closed in the default model.
MAR07844 | dADP [mitochondria] + dCTP [cytosol] → dADP [cytosol] + dCTP [mitochondria] | several | - | SLC25A19 | - Closed in the default model.
MAR07847 | dADP [mitochondria] + dGTP [cytosol] → dADP [cytosol] + dGTP [mitochondria] | several | - | SLC25A19 | - Closed in the default model.
MAR07854 | dADP [mitochondria] + dATP [cytosol] → dADP [cytosol] + dATP [mitochondria] | several | - | SLC25A19 | - Closed in the default model.
MAR07808 | dTDP [cytosol] + dUDP [mitochondria] → dTDP [mitochondria] + dUDP [cytosol] | several | - | SLC25A19 | - Closed in the default model.
MAR07818 | dGDP [cytosol] + dTDP [mitochondria] → dGDP [mitochondria] + dTDP [cytosol] | several | - | SLC25A19 | - Closed in the default model.
MAR07810 | dGDP [cytosol] + dUDP [mitochondria] ⇌ dGDP [mitochondria] + dUDP [cytosol] | several | - | SLC25A19 | -
MAR07829 | dGDP [mitochondria] + dUTP [cytosol] → dGDP [cytosol] + dUTP [mitochondria] | several | - | SLC25A19 | - Closed in the default model.
MAR06333 | ATP [mitochondria] + dGDP [cytosol] → ATP [cytosol] + dGDP [mitochondria] | several | - | SLC25A19 | 14598172 Closed in the default model.
MAR07837 | dGDP [mitochondria] + dTTP [cytosol] → dGDP [cytosol] + dTTP [mitochondria] | several | - | SLC25A19 | - Closed in the default model.
MAR06336 | ADP [mitochondria] + dGDP [cytosol] → ADP [cytosol] + dGDP [mitochondria] | several | - | SLC25A19 | 14598172 Closed in the default model.
MAR07843 | dCTP [cytosol] + dGDP [mitochondria] → dCTP [mitochondria] + dGDP [cytosol] | several | - | SLC25A19 | - Closed in the default model.
MAR07824 | dCDP [mitochondria] + dGDP [cytosol] → dCDP [cytosol] + dGDP [mitochondria] | several | - | SLC25A19 | - Closed in the default model.
MAR07814 | dCDP [cytosol] + dUDP [mitochondria] → dCDP [mitochondria] + dUDP [cytosol] | several | - | SLC25A19 | - Closed in the default model.
MAR07830 | dATP [cytosol] + dCDP [mitochondria] → dATP [mitochondria] + dCDP [cytosol] | several | - | SLC25A19 | - Closed in the default model.
MAR07822 | dCDP [cytosol] + dTDP [mitochondria] → dCDP [mitochondria] + dTDP [cytosol] | several | - | SLC25A19 | - Closed in the default model.
MAR07832 | dCDP [mitochondria] + dUTP [cytosol] → dCDP [cytosol] + dUTP [mitochondria] | several | - | SLC25A19 | - Closed in the default model.
MAR07825 | ADP [mitochondria] + dCDP [cytosol] → ADP [cytosol] + dCDP [mitochondria] | several | - | SLC25A19 | - Closed in the default model.
MAR07840 | dCDP [mitochondria] + dTTP [cytosol] → dCDP [cytosol] + dTTP [mitochondria] | several | - | SLC25A19 | - Closed in the default model.
MAR07826 | ATP [mitochondria] + dCDP [cytosol] → ATP [cytosol] + dCDP [mitochondria] | several | - | SLC25A19 | - Closed in the default model.
MAR07841 | dCDP [mitochondria] + dCTP [cytosol] → dCDP [cytosol] + dCTP [mitochondria] | several | - | SLC25A19 | - Closed in the default model.
MAR07852 | dCDP [mitochondria] + dGTP [cytosol] → dCDP [cytosol] + dGTP [mitochondria] | several | - | SLC25A19 | - Closed in the default model.
MAR07815 | ATP [mitochondria] + dTDP [cytosol] → ATP [cytosol] + dTDP [mitochondria] | several | - | SLC25A19 | - Closed in the default model.
MAR07827 | dTDP [mitochondria] + dUTP [cytosol] → dTDP [cytosol] + dUTP [mitochondria] | several | - | SLC25A19 | - Closed in the default model.
MAR07816 | ADP [mitochondria] + dTDP [cytosol] → ADP [cytosol] + dTDP [mitochondria] | several | - | SLC25A19 | - Closed in the default model.
MAR07836 | dTDP [mitochondria] + dTTP [cytosol] → dTDP [cytosol] + dTTP [mitochondria] | several | - | SLC25A19 | - Closed in the default model.
MAR07856 | dTDP [cytosol] → dTDP [nucleus] | several | - | - | - Closed in the default model.
MAR07848 | dATP [cytosol] + dTDP [mitochondria] → dATP [mitochondria] + dTDP [cytosol] | several | - | SLC25A19 | - Closed in the default model.
MAR07850 | dGTP [cytosol] + dTDP [mitochondria] → dGTP [mitochondria] + dTDP [cytosol] | several | - | SLC25A19 | - Closed in the default model.
MAR06334 | ATP [mitochondria] + dUDP [cytosol] → ATP [cytosol] + dUDP [mitochondria] | several | - | SLC25A19 | 14598172 Closed in the default model.
MAR07828 | dUDP [mitochondria] + dUTP [cytosol] → dUDP [cytosol] + dUTP [mitochondria] | several | - | SLC25A19 | - Closed in the default model.
MAR06337 | ADP [mitochondria] + dUDP [cytosol] → ADP [cytosol] + dUDP [mitochondria] | several | - | SLC25A19 | 14598172 Closed in the default model.
MAR07835 | dTTP [cytosol] + dUDP [mitochondria] → dTTP [mitochondria] + dUDP [cytosol] | several | - | SLC25A19 | - Closed in the default model.
MAR07858 | dUDP [cytosol] ⇌ dUDP [nucleus] | several | - | - | -
MAR07839 | dATP [cytosol] + dUDP [mitochondria] → dATP [mitochondria] + dUDP [cytosol] | several | - | SLC25A19 | - Closed in the default model.
MAR07842 | dCTP [cytosol] + dUDP [mitochondria] → dCTP [mitochondria] + dUDP [cytosol] | several | - | SLC25A19 | - Closed in the default model.
MAR07849 | dGTP [cytosol] + dUDP [mitochondria] → dGTP [mitochondria] + dUDP [cytosol] | several | - | SLC25A19 | - Closed in the default model.
MAR07851 | dGDP [mitochondria] + dGTP [cytosol] → dGDP [cytosol] + dGTP [mitochondria] | several | - | SLC25A19 | - Closed in the default model.
MAR07853 | dATP [cytosol] + dGDP [mitochondria] → dATP [mitochondria] + dGDP [cytosol] | several | - | SLC25A19 | - Closed in the default model.
MAR09179 | D-ornithine [cytosol] ⇌ D-ornithine [peroxisome] | several | - | - | -
Transport of Ornithine, Peroxisomal | D-ornithine [peroxisome] + H+ [cytosol] → D-ornithine [cytosol] + H+ [peroxisome] | several | - | - | 12807890 Closed in the default model.
MAR05424 | N-acetylneuraminate [cytosol] ⇌ N-acetylneuraminate [nucleus] | several | - | - | -
MAR08828 | PI pool [cytosol] ⇌ PI pool [nucleus] | several | - | - | -
MAR08894 | GMP [cytosol] → GMP [nucleus] | several | - | - | - Closed in the default model.
MAR07196 | H+ [cytosol] + N-acetylneuraminate [cytosol] ⇌ H+ [lysosome] + N-acetylneuraminate [lysosome] | several | - | SLC17A5 | -
MAR07727 | GMP [cytosol] ⇌ GMP [lysosome] | several | - | - | -
MAR07331 | GMP [cytosol] ⇌ GMP [Golgi apparatus] | several | - | - | -
MAR07733 | GDP-L-fucose [cytosol] + GMP [Golgi apparatus] ⇌ GDP-L-fucose [Golgi apparatus] + GMP [cytosol] | several | - | SLC35C1 | -
MAR01672 | 7alpha-hydroxycholest-4-en-3-one [cytosol] ⇌ 7alpha-hydroxycholest-4-en-3-one [endoplasmic reticulum] | several | - | - | 12543708
Active Transport | 7alpha-hydroxycholest-4-en-3-one [endoplasmic reticulum] + ATP [endoplasmic reticulum] + H2O [endoplasmic reticulum] → 7alpha-hydroxycholest-4-en-3-one [cytosol] + ADP [endoplasmic reticulum] + H+ [endoplasmic reticulum] + Pi [endoplasmic reticulum] | several | - | - | 12543708 Closed in the default model.
Transport of 7Alpha-Hydroxycholest-4-En-3-One, Active Transport | 7alpha-hydroxycholest-4-en-3-one [cytosol] + ATP [cytosol] + H2O [cytosol] → ADP [cytosol] + H+ [cytosol] + Pi [cytosol] + 7alpha-hydroxycholest-4-en-3-one [extracellular] | several | - | ABCB11 or ABCC3 or ABCC11 | 19498215 Closed in the default model.
Transport of 7Alpha-Hydroxycholest-4-En-3-One, Sodium Symport | 7alpha-hydroxycholest-4-en-3-one [cytosol] + Na+ [cytosol] → Na+ [extracellular] + 7alpha-hydroxycholest-4-en-3-one [extracellular] | several | - | SLC10A1 | 19498215 Closed in the default model.
MAR05203 | apoB100 [cytosol] → apoB100 [endoplasmic reticulum] | several | - | - | 12006608 Closed in the default model.
MAR05211 | apoE [cytosol] → apoE [endoplasmic reticulum] | several | - | - | 12006608 Closed in the default model.
MAR09177 | etiocholanolone [cytosol] ⇌ etiocholanolone [endoplasmic reticulum] | several | - | - | -
Transport of 3Alpha-Hydroxy-5Beta-Androstan-17-One, Endoplasmatic Reticulum | ATP [cytosol] + etiocholanolone [endoplasmic reticulum] + H2O [cytosol] → ADP [cytosol] + etiocholanolone [cytosol] + H+ [cytosol] + Pi [cytosol] | several | - | - | 15290871 Closed in the default model.
Transport of 3Alpha-Hydroxy-5Beta-Androstan-17-One, Extracellular | ATP [cytosol] + etiocholanolone [cytosol] + H2O [cytosol] → ADP [cytosol] + etiocholanolone [extracellular] + H+ [cytosol] + Pi [cytosol] | several | - | ABCB1 | 15290871 Closed in the default model.
Transport of Pristanoyl Coenzyme A, Peroxisomal | Pristanoyl Coenzyme A [peroxisome] → Pristanoyl Coenzyme A [cytosol] | several | - | - | - Closed in the default model.
Transport of Pristanoylcoa from Cytosol to Peroxisomes. | ATP [cytosol] + H2O [cytosol] + Pristanoyl Coenzyme A [cytosol] → ADP [cytosol] + H+ [cytosol] + Pi [cytosol] + Pristanoyl Coenzyme A [peroxisome] | several | - | ABCD3 | 11356164
Phosphatidylserine Flippase | ATP [cytosol] + H2O [cytosol] + PS-LD pool [extracellular] → ADP [cytosol] + H+ [cytosol] + Pi [cytosol] + PS-LD pool [cytosol] | several | - | ATP8A1 or ATP10A | 10198212, 10856717, 11353404
Phosphatidylserine Flippase | ATP [cytosol] + H2O [cytosol] + PS-LD pool [cytosol] → ADP [cytosol] + H+ [cytosol] + Pi [cytosol] + PS-LD pool [mitochondria] | several | - | ATP8A1 or ATP10A | 10198212, 10856717, 11353404
Transport of Phosphatidylserine | PS-LD pool [extracellular] ⇌ PS-LD pool [cytosol] | several | 2.7.8.8 | - | -
Phosphatidylserine Transport by ABCa1 | ATP [cytosol] + H2O [cytosol] + PS-LD pool [cytosol] → ADP [cytosol] + H+ [cytosol] + Pi [cytosol] + PS-LD pool [extracellular] | several | - | ABCA1 | -
Cholesterol Ester Transporter | cholesterol-ester pool [extracellular] → cholesterol-ester pool [cytosol] | several | - | - | 12840657 Closed in the default model.
Transport of Cholesterol Ester | cholesterol-ester pool [cytosol] → cholesterol-ester pool [extracellular] | several | - | - | -
Free Diffusion | HCO3- [cytosol] ⇌ HCO3- [mitochondria] | several | - | - | 911815
Release of B12 by SIMPle Diffusion | cobamide-coenzyme [cytosol] → cobamide-coenzyme [extracellular] | several | - | - | - Closed in the default model.
Transport of Adenosylcobalamin into the Intestine | cobamide-coenzyme [extracellular] → cobamide-coenzyme [cytosol] | several | - | CUBN and CBLIF and AMN | 19832808 Closed in the default model.
Transport of Glycylproline by the Apical Pept1 Amino Acid Transporters | H+ [extracellular] + Glycylproline [extracellular] → H+ [cytosol] + Glycylproline [cytosol] | several | - | SLC15A1 | 7858848, 14965252, 14977407, 10330047 Closed in the default model.
Transport of Glycylproline | Glycylproline [cytosol] ⇌ Glycylproline [extracellular] | several | - | - | 24870542
Transport of Leucylleucine by the Apical Pept1 Amino Acid Transporters | H+ [extracellular] + Leucylleucine [extracellular] → H+ [cytosol] + Leucylleucine [cytosol] | several | - | SLC15A1 | 7858848, 14965252, 14977407, 10330047 Closed in the default model.
Transport of Leucylleucine, Reversible | Leucylleucine [cytosol] ⇌ Leucylleucine [extracellular] | several | - | - | 24870542
Transport of Prolylglycine by the Apical Pept1 Amino Acid Transporters | H+ [extracellular] + L-Prolinylglycine [extracellular] → H+ [cytosol] + L-Prolinylglycine [cytosol] | several | - | SLC15A1 | 7858848, 14965252, 14977407, 10330047 Closed in the default model.
Transport of Prolylglycine | L-Prolinylglycine [cytosol] ⇌ L-Prolinylglycine [extracellular] | several | - | - | 24870542
Vitamin Transport by ABCa4 | ATP [cytosol] + H2O [cytosol] + retinal [extracellular] → ADP [cytosol] + H+ [cytosol] + Pi [cytosol] + retinal [cytosol] | several | - | ABCA4 | - Closed in the default model.
Transport of Retinal | retinal [cytosol] ⇌ retinal [extracellular] | several | - | - | 24870542
Transport of O-Propanoylcarnitine | Na+ [cytosol] + O-propanoylcarnitine [cytosol] → Na+ [extracellular] + O-propanoylcarnitine [extracellular] | several | - | SLC22A5 | - Closed in the default model.
Transport of O-Propanoylcarnitine, Sodium Symport | O-propanoylcarnitine [cytosol] ⇌ O-propanoylcarnitine [extracellular] | several | - | - | -
Transport of O-Propanoylcarnitine | O-propanoylcarnitine [extracellular] → O-propanoylcarnitine [cytosol] | several | - | - | - Closed in the default model.
Transport of 6Z,9Z-Octadecadienoylcarnitine | (6Z,9Z)-octadecadienoylcarnitine [cytosol] + Na+ [cytosol] → Na+ [extracellular] + (6Z,9Z)-octadecadienoylcarnitine [extracellular] | several | - | SLC22A5 | - Closed in the default model.
Transport of 6Z,9Z-Octadecadienoylcarnitine | (6Z,9Z)-octadecadienoylcarnitine [extracellular] ⇌ (6Z,9Z)-octadecadienoylcarnitine [cytosol] | several | - | - | -
Transport of L-Oleoylcarnitine | Na+ [cytosol] + octadecenoylcarnitine(5) [cytosol] → Na+ [extracellular] + octadecenoylcarnitine(5) [extracellular] | several | - | SLC22A5 | - Closed in the default model.
Transport of L-Oleoylcarnitine | octadecenoylcarnitine(5) [extracellular] ⇌ octadecenoylcarnitine(5) [cytosol] | several | - | - | -
Transport of O-Octadecanoyl-R-Carnitine | Na+ [cytosol] + stearoylcarnitine [cytosol] → Na+ [extracellular] + stearoylcarnitine [extracellular] | several | - | SLC22A5 | - Closed in the default model.
Transport of O-Octadecanoyl-R-Carnitine | stearoylcarnitine [extracellular] ⇌ stearoylcarnitine [cytosol] | several | - | - | -
Transport of Palmitoleoyl-Carnitine | Na+ [cytosol] + palmitoleoyl-carnitine [cytosol] → Na+ [extracellular] + palmitoleoyl-carnitine [extracellular] | several | - | SLC22A5 | - Closed in the default model.
Transport of Palmitoleoyl-Carnitine | palmitoleoyl-carnitine [extracellular] ⇌ palmitoleoyl-carnitine [cytosol] | several | - | - | -

Subsystem: Transport reactions